Generic genome-scale metabolic model of Homo sapiens (QuantitativeBiology/ai-hackathon-humangem): Starch and sucrose metabolism
Organism: Homo sapiens
38 reactions and 28 genes.

1. Alpha-Amylase, Extracellular (Glygn2 -> Glygn4), EC 3.2.1.1
   glycogenin G4G7 + 8 H2O → 8 glucose + Glycogen, Structure 4 (Glycogenin-1,6-{2[1,4-Glc], [1,4-Glc]})  (extracellular)
   Genes: SLC3A2 or AMY1B or AMY1C or AMY1A or AMY2B or AMY2A

2. Oligo-1, 6-Glucosidase (Glygn4 -> Glygn5), Extracellular, EC 3.2.1.10
   H2O + Glycogen, Structure 4 (Glycogenin-1,6-{2[1,4-Glc], [1,4-Glc]}) → glucose + Glycogen, Structure 5 (Glycogenin-2[1,4-Glc])  (extracellular)
   Genes: SI

3. Alpha, Alpha-Trehalase, EC 3.2.1.28
   H2O + trehalose → 2 glucose  (cytosol)
   Genes: TREH or PGGHG

4. UDPglucose Pyrophosphohydrolase, EC 3.6.1.45
   H2O + UDP-glucose → glucose-1-phosphate + 2 H+ + UMP  (extracellular)
   Genes: ENPP3 or ENPP1
   Evidence: PMID 11579996, 11946484, 12429023, 12846830, 1315502, 2822037, 2848456, 3001038, 4403504, 7532398, 7860751, 8001561

5. UDP-glucose:NAD+ 6-oxidoreductase, EC 1.1.1.22
   H2O + 2 NAD+ + UDP-glucose → 3 H+ + 2 NADH + UDP-glucuronate  (cytosol)
   Genes: UGDH
   Evidence: PMID 9737970, 9850599

6. alpha,alpha-trehalose glucohydrolase, EC 3.2.1.28
   H2O + trehalose → 2 glucose  (extracellular)
   Genes: TREH
   Evidence: PMID 5125320, 8222277, 8773341, 9427547

7. alpha-amylase (maltodecaose), EC 3.2.1.1
   H2O + maltodecaose → fructose + maltononaose  (cytosol)
   Genes: LYZL1 or AMY2B or AMY2A

8. alpha-amylase (maltononaose), EC 3.2.1.1
   2 H2O + maltononaose → 2 fructose + maltoheptaose  (cytosol)
   Genes: LYZL1 or AMY1B or AMY1C or AMY1A or AMY2B or AMY2A

9. alpha-amylase (maltoheptaose), EC 3.2.1.1
   H2O + maltoheptaose → fructose + maltohexaose  (cytosol)
   Genes: LYZL1 or AMY2B or AMY2A

10. alpha-amylase (maltohexaose), EC 3.2.1.1
   H2O + maltohexaose → fructose + maltopentaose  (cytosol)
   Genes: LYZL1 or AMY2B or AMY2A

11. alpha-amylase (maltopentaose), EC 3.2.1.1
   H2O + maltopentaose → fructose + maltotetraose  (cytosol)
   Genes: LYZL1 or AMY2B or AMY2A

12. alpha-amylase (maltotetraose), EC 3.2.1.1
   H2O + maltotetraose → fructose + maltotriose  (cytosol)
   Genes: LYZL1 or AMY2B or AMY2A

13. alpha-amylase (maltotriose), EC 3.2.1.1
   H2O + maltotriose → fructose + maltose  (cytosol)
   Genes: LYZL1 or AMY2B or AMY2A

14. alpha-amylase (maltose), EC 3.2.1.1
   H2O + maltose → 2 fructose  (cytosol)
   Genes: LYZL1 or AMY2B or AMY2A

15. maltose glucohydrolase, EC 3.2.1.20
   H2O + maltose → 2 glucose  (cytosol)
   Genes: GANC or MGAM

16. alpha-glucosidase (maltotriose), EC 3.2.1.20
   H2O + maltotriose → glucose + maltose  (cytosol)
   Genes: GANC or MGAM

17. alpha-amylase (maltodecaose), EC 3.2.1.1
   H2O + maltodecaose → glucose + maltononaose  (extracellular)
   Genes: LYZL1 or AMY1B or AMY1C or AMY1A or AMY2B or AMY2A

18. alpha-amylase (maltononaose), EC 3.2.1.1
   2 H2O + maltononaose → 2 glucose + maltoheptaose  (extracellular)
   Genes: LYZL1 or AMY1B or AMY1C or AMY1A or AMY2B or AMY2A

19. alpha-amylase (maltoheptaose), EC 3.2.1.1
   H2O + maltoheptaose → glucose + maltohexaose  (extracellular)
   Genes: LYZL1 or AMY1B or AMY1C or AMY1A or AMY2B or AMY2A

20. alpha-amylase (maltohexaose), EC 3.2.1.1
   H2O + maltohexaose → glucose + maltopentaose  (extracellular)
   Genes: LYZL1 or AMY1B or AMY1C or AMY1A or AMY2B or AMY2A

21. alpha-amylase (maltopentaose), EC 3.2.1.1
   H2O + maltopentaose → glucose + maltotetraose  (extracellular)
   Genes: LYZL1 or AMY1B or AMY1C or AMY1A or AMY2B or AMY2A

22. alpha-amylase (maltotetraose), EC 3.2.1.1
   H2O + maltotetraose → glucose + maltotriose  (extracellular)
   Genes: LYZL1 or AMY1B or AMY1C or AMY1A or AMY2B or AMY2A

23. alpha-amylase (maltotriose), EC 3.2.1.1
   H2O + maltotriose → glucose + maltose  (extracellular)
   Genes: LYZL1 or AMY1B or AMY1C or AMY1A or AMY2B or AMY2A

24. maltose glucohydrolase, EC 3.2.1.20
   H2O + maltose → 2 glucose  (extracellular)
   Genes: GAA or GANC or MGAM
   Evidence: PMID 1885588, 2141837, 3128290, 6362728, 7358666

25. 1,4-alpha-D-Glucan glucohydrolase, EC 3.2.1.3
   8 H2O + starch structure 1 → 8 glucose + starch structure 2  (extracellular)
   Genes: MGAM

26. sucrase-isomaltase (starch structure 2), EC 3.2.1.10
   H2O + starch structure 2 → glucose + maltose  (extracellular)
   Genes: SI

27. alpha glucosidase (maltotriose), EC 3.2.1.20
   H2O + maltotriose → glucose + maltose  (lysosome)
   Genes: GAA

28. maltose glucohydrolase, EC 3.2.1.20
   H2O + maltose → 2 glucose  (lysosome)
   Genes: GAA

29. glycogen(starch) synthase (UDP-glucose), EC 2.4.1.11
   UDP-glucose → H+ + UDP + glycogen  (cytosol)
   Genes: GYS1 or GYS2 or PPP1R3C or PPP1R3B

30. Glycogen Debranching Enzyme, EC 3.2.1.33
   glycogenin G4G4 + H2O → glucose + glycogenin G7  (cytosol)
   Genes: AGL
   Evidence: PMID 1374391

31. glycogen phosphorylase (glycogenin G7), EC 2.4.1.1
   glycogenin G7 + 7 Pi → 7 glucose-1-phosphate + glycogenin  (cytosol)
   Genes: PYGM or PYGL or PYGB
   Evidence: PMID 12133002, 4475632, 5810070

32. 3-phospho-D-glyceroyl-phosphate:alpha-D-glucose-1-phosphate 6-phosphotransferase, EC 2.7.1.106
   1,3-bisphospho-D-glycerate + glucose-1-phosphate → 3-phospho-D-glycerate + glucose-1,6-bisphosphate  (cytosol)
   Genes: PGM2L1

33. UDP-alpha-D-glucose:glycogenin alpha-D-glucosyltransferase, EC 2.4.1.186
   glycogenin + 8 UDP-glucose → glycogenin G8 + 8 H+ + 8 UDP  (cytosol)
   Genes: GYG2 or GYG1
   Evidence: PMID 12133002, 4475632, 5810070

34. glycogen(starch) synthase (glycogenin G8), EC 2.4.1.11
   glycogenin G8 + 3 UDP-glucose → glycogenin G11 + 3 H+ + 3 UDP  (cytosol)
   Genes: GYG2 or GYS1 or GYS2 or GYG1
   Evidence: PMID 12133002, 4475632, 5810070

35. 1,4-alpha-glucan branching enzyme (glycogenin G11), EC 2.4.1.18
   glycogenin G11 → glycogenin G4G7  (cytosol)
   Genes: GBE1
   Evidence: PMID 12133002, 4475632, 5810070

36. glycogen phosphorylase (glycogenin G4G7), EC 2.4.1.1
   glycogenin G4G7 + 3 Pi → 3 glucose-1-phosphate + glycogenin G4G4  (cytosol)
   Genes: PYGM or PYGL or PYGB
   Evidence: PMID 12133002, 4475632, 5810070

37. amylo-alpha-1, 6-glucosidase, 4-alpha-glucanotransferase (glycogenin G4G4), EC 2.4.1.25
   glycogenin G4G4 → glycogenin G7G1  (cytosol)
   Genes: AGL
   Evidence: PMID 12133002, 4475632, 5810070

38. amylo-alpha-1, 6-glucosidase, 4-alpha-glucanotransferase (glycogenin G7G1), EC 3.2.1.33
   glycogenin G7G1 + H2O → glucose + glycogenin G7  (cytosol)
   Genes: AGL
   Evidence: PMID 12133002, 4475632, 5810070